Path2Models BMID000000140845: Thiamine metabolism
Organism: Bartonella henselae (strain ATCC 49882 / Houston 1)
7 reactions and 9 genes.
The model assigns no subsystems; reactions are grouped by the KEGG pathway of their KEGG reaction, so a group may be only a fragment of its pathway. Arrows are two-way because the pipeline did not curate directions.

reaction | equation | compartment | EC | gene rule | PMID
glycine oxidase | 2-iminoacetate ⇌ glycine | intracellular | 1.4.3.19 | BH04900 | -
L-cysteine:[ThiI] sulfurtransferase | L-cysteine zwitterion + [Enzyme]-cysteine ⇌ L-alanine zwitterion + [Enzyme]-S-sulfanylcysteine | intracellular | 2.8.1.7 | BH08610 or BH08650 | -
ATP:4-amino-2-methyl-5-phosphomethylpyrimidine phosphotransferase | 2-Methyl-4-amino-5-hydroxymethylpyrimidine diphosphate + ADP ⇌ ATP + 4-amino-2-methyl-5-phosphonatomethylpyrimidine(2-) | intracellular | 2.7.4.7 | BH04860 or BH16280 | -
ATP:4-amino-5-hydroxymethyl-2-methylpyrimidine 5-phosphotransferase | H(+) + ADP + 4-amino-2-methyl-5-phosphonatomethylpyrimidine(2-) ⇌ ATP + 4-amino-5-hydroxymethyl-2-methylpyrimidine | intracellular | 2.7.1.49 | BH04860 or BH16280 | -
R03472 | 4-amino-5-hydroxymethyl-2-methylpyrimidine ⇌ 5-amino-1-(5-phosphonato-D-ribosyl)imidazol-3-ium | intracellular | - | BH04910 | -
2-methyl-4-amino-5-hydroxymethylpyrimidine-diphosphate:4-methyl-5-(2-phosphoethyl)-thiazole 2-methyl-4-aminopyridine-5-methenyltransferase | H(+) + 2-Methyl-4-amino-5-hydroxymethylpyrimidine diphosphate + 4-methyl-5-(2-phosphonatooxyethyl)thiazole(2-) ⇌ diphosphate(3-) + thiamine(1+) monophosphate(2-) | intracellular | 2.5.1.3 | BH04870 or BH14940 | -
1-Deoxy-D-xylulose-5-phosphate pyruvate-lyase (carboxylating) | H(+) + pyruvate + D-glyceraldehyde 3-phosphate ⇌ CO(2) + 1-deoxy-D-xylulose 5-phosphate(2-) | intracellular | 2.2.1.7 | BH04350 | -